One subsystem of 2014_08_27_model (marichards/methanococcus), a genome-scale metabolic model of an organism or community that the file does not name: 3 reactions.
The model file names no subsystems; reactions are grouped by the subsystem or pathway that their identifiers have in BiGG, VMH, KEGG or MetaCyc, so a group may be only a fragment of its pathway.

1. UDP-N-acetylmuramate:L-alanine ligase (ADP-forming), EC 6.3.2.8
   L-Alanine + ATP + UDP-MurNAc -> H + Phosphate + ADP + UDP-N-acetylmuramoyl-L-alanine  (cytosol)

2. UDP-N-acetylmuramoyl-L-alanine:D-glutamate ligase(ADP-forming), EC 6.3.2.9
   ATP + UDP-N-acetylmuramoyl-L-alanine + D-Glutamate -> H + Phosphate + ADP + UDP-N-acetylmuramoyl-L-alanyl-D-glutamate  (cytosol)

3. L-Glutamate racemase, EC 5.1.1.3
   L-Glutamate -> D-Glutamate  (cytosol)

Subsystem: D-Glutamine and D-glutamate metabolism